HS (PaulineGHG/aucomana): muropeptide degradation
Organism: an organism or community that the file does not name
3 reactions and 3 genes.

- L-alanyl-γ-D-glutamyl-meso-2,6-diaminopimeloyl-D-alanine + H2O -> L-alanyl-γ-D-glutamyl-meso-diaminopimelate + D-alanine in the cytosol. muramoyltetrapeptide carboxypeptidase, encoded by CP000802_1_1289.
- L-alanyl-D-glutamate <-> L-alanyl-L-glutamate in the cytosol. L-alanyl-gamma-glutamate epimerase, encoded by CP000802_1_1433.
- L-alanyl-L-glutamate + H2O -> L-alanine + L-glutamate in the cytosol. L-alanyl-gamma-L-glutamate peptidase, encoded by CP000802_1_0265.

Genes: CP000802_1_1289, CP000802_1_1433, CP000802_1_0265